MegaModel for ASV00057 from 10 GCFs (ModelSEED/ProjectNotebooks): Starch and sucrose metabolism
Organism: Limosilactobacillus reuteri MM4-1A
6 reactions and 3 genes.
The model file names no subsystems; reactions are grouped by the subsystem or pathway that their identifiers have in BiGG, VMH, KEGG or MetaCyc, so a group may be only a fragment of its pathway.

1. Maltodextrin glucosidase (dextrin), EC 3.2.1.20
   Dextrin + 5 H2O -> 6 D-glucose  (cytosol)
   Genes: 548485.3.peg.258

2. Maltose phosphorylase, EC 2.4.1.8
   Maltose + phosphate <-> beta D-Glucose 1-phosphate + D-glucose  (cytosol)
   Genes: 548485.3.peg.286

3. alpha,alpha-Trehalose:orthophosphate beta-D-glucosyltransferase, EC 2.4.1.64
   Trehalose + phosphate <-> beta D-Glucose 1-phosphate + D-glucose  (cytosol)
   Genes: 548485.3.peg.286

4. Isomaltose 6-alpha-D-glucanohydrolase, EC 3.2.1.10
   Isomaltose, Brachiose + H2O -> 2 D-glucose  (cytosol)
   Genes: 548485.3.peg.258

5. Alpha-Glucosidase, EC 3.2.1.20
   Maltose + H2O -> 2 D-glucose  (cytosol)
   Genes: 548485.3.peg.1610 or 548485.3.peg.258

6. maltose-6-phosphate hydrolase, EC 3.2.1.122
   Maltose 6-phosphate + H2O -> D-Glucose 6-phosphate + D-glucose  (cytosol)

Genes: 548485.3.peg.258, 548485.3.peg.1610, 548485.3.peg.286